AGORA2 Haemophilus parainfluenzae HK262, a genome-scale metabolic model of Haemophilus parainfluenzae HK262: subsystems with one or two reactions
Reactions are grouped by the subsystem they have in other AGORA2 strains.

Aminobenzoate degradation
- 4-hydroxybenzoate + proton ⇌ Carbon dioxide + Phenol in the cytoplasm. 4 hydroxybenzoate carboxy lyase phenol forming, encoded by HMPREF1118_RS02710 or WP_005698628.1.
- anthranilate + ATP ⇌ N-Adenylylanthranilate + Diphosphate in the cytoplasm. ATP:anthranilate N-adenylyltransferase, encoded by HMPREF1118_RS07460.

Plant polysaccharide degradation
- Apigenin 7-O-beta-D-glucoside + UDP-apiose ⇌ Apigenin 7-O-[beta-D-apiosyl-(1->2)-beta-D-glucoside] + proton + UDP in the cytoplasm. UDP-apiose:apigenin 7-O-beta-D-glucoside 2-O-beta-D-apiofuranosyltransferase, encoded by HMPREF1118_RS06150.
- Water + Raffinose → D-Fructose + Melibiose in the cytoplasm. raffinose hydrolyzing enzyme (EC 3.2.1.26), encoded by HMPREF1118_RS00670.

Steroid metabolism
- Acetyl-CoA + cortisol ⇌ Coenzyme A + Hydrocortisone acetate in the cytoplasm. Acetyl-CoA:cortisol O-acetyltransferase, encoded by WP_005697979.1.
- 3beta-hydroxyandrost-5-en-17-one 3-sulfate(1-) + Water → 3beta-hydroxyandrost-5-en-17-one + proton + sulfate in the cytoplasm. Steryl-Sulfatase (EC 3.1.6.2), encoded by HMPREF1118_RS08420.

Atrazine degradation
- Biuret + Water ⇌ Allophanate + Ammonium in the cytoplasm. biuret amidohydrolase, encoded by HMPREF1118_RS01265 or def [WP_005698874.1].
- Biuret + Water + proton ⇌ Carbon dioxide + Ammonium + Urea in the cytoplasm. Biuret amidohydrolase, encoded by def [WP_005698874.1] or HMPREF1118_RS01265.

C5-branched dibasic acid metabolism
- (3S)-Citryl-CoA ⇌ Acetyl-CoA + proton + Oxaloacetate in the cytoplasm. (3S)-citryl-CoA oxaloacetate-lyase (acetyl-CoA-forming), encoded by HMPREF1118_RS06965.

Oxidative phosphorylation
- 2 Ferrocytochrome C + Hydrogen peroxide + 2 proton → 2 Ferricytochrome c + 2 Water in the cytoplasm. Cytochrome c peroxidase (EC 1.11.1.5), encoded by WP_005697111.1.
- Water + Diphosphate → proton + 2 hydrogenphosphate in the cytoplasm. Inorganic Diphosphatase (EC 3.6.1.1), encoded by HMPREF1118_RS06195 or I6H57_RS01315 [WP_005695476.1].

Toluene degradation
- 4-Methylmuconolactone ⇌ 3-Methylmuconolactone in the cytoplasm. 4-Carboxymethyl-4-methylbut-2-en-1,4-olide methylmutase, encoded by WP_032803953.1.

Nicotine degradation
- 2,3-Dimethylmalate ⇌ Propionate + Pyruvate in the cytoplasm. 2,3-Dimethylmalate pyruvate-lyase, encoded by menB [WP_005698319.1].
- Methylitaconate ⇌ 2,3-Dimethylmaleate in the cytoplasm. Methylitaconate delta2-delta3-isomerase, encoded by WP_005698484.1.

Methane metabolism
- alpha,beta-Dihydroxyethyl-ThDP + formaldehyde ⇌ glycerone + proton + Thiamine diphosphate in the cytoplasm. alpha,beta-Dihydroxyethyl-TPP:formaldehyde glycolaldehydetransferase, encoded by WP_005697482.1.
- formaldehyde + D-xylulose 5-phosphate(2-) ⇌ glycerone + Glyceraldehyde 3-phosphate in the cytoplasm. D-Xylulose-5-phosphate:formaldehyde glycolaldehydetransferase, encoded by WP_005697482.1.

Primary amine metabolism
- Flavin adenine dinucleotide oxidized + Water + trimethylamine → Flavin adenine dinucleotide reduced + proton + Trimethylamine N-oxide in the cytoplasm. NADH:trimethylamine-N-oxide oxidoreductase, irreversible, encoded by HMPREF1118_RS09730.
- 2 proton + Nicotinamide adenine dinucleotide - reduced + Trimethylamine N-oxide → Water + Nicotinamide adenine dinucleotide + trimethylamine in the cytoplasm. NADH:trimethylamine-N-oxide oxidorductase, irreversible, encoded by HMPREF1118_RS09730.

Heparan sulfate degradation
- Water + Lactulose → D-Fructose + D-Galactose in the cytoplasm. B-galactosidase (Lactulose), encoded by 1095745.3.1107_12.peg.

Ascorbate and aldarate metabolism
- D-Galactarate → 5-Dehydro-4-deoxy-D-glucarate + Water in the cytoplasm. galactarate dehydratase (EC 4.2.1.42), encoded by WP_005698096.1 or HMPREF1118_RS05045.
- L-gulono-1,4-lactone + Water ⇌ L-gulonate + proton in the cytoplasm. L-Gulono-1,4-lactone lactonohydrolase, encoded by WP_005698301.1.

tRNA Charging
- L-Glutamyl-tRNA(Glu) + proton + Nicotinamide adenine dinucleotide phosphate - reduced → L-Glutamate 1-semialdehyde + Nicotinamide adenine dinucleotide phosphate + tRNA (Glu) in the cytoplasm. glutamyl-tRNA reductase (EC 1.2.1.70), encoded by WP_005698257.1 or HMPREF1118_RS04605.
- ATP + L-glutamate + tRNA (Glu) → AMP + L-Glutamyl-tRNA(Glu) + Diphosphate in the cytoplasm. Glutamyl-tRNA synthetase (EC 6.1.1.17), encoded by HMPREF1118_RS09125.

Glycosphingolipid metabolism
- gibberellin A1(1-) + Water → GA2 + D-Galactose in the cytoplasm. Beta-Galactosidase (EC 3.2.1.23), encoded by WP_005698209.1 or HMPREF1118_RS04325.

Histone phosphorylation
- Protein serine ⇌ [Protein]-D-serine in the cytoplasm. [Protein]-L-serine epimerase, encoded by HMPREF1118_RS03580 or WP_005698381.1.
- ATP + Protein histidine → ADP + proton + Protein N-pros-phosphohistidine in the cytoplasm. ATP:protein-L-histidine N(pi)-phosphotransferase, encoded by HMPREF1118_RS07580 or WP_005697495.1.

Limonene and pinene degradation
- cis-2-Methyl-5-isopropylhexa-2,5-dienal + Water + Nicotinamide adenine dinucleotide ⇌ cis-2-Methyl-5-isopropylhexa-2,5-dienoic acid + 2 proton + Nicotinamide adenine dinucleotide - reduced in the cytoplasm. cis-2-Methyl-5-isopropylhexa-2,5-dienal dehydrogenase, encoded by HMPREF1118_RS09710 or HMPREF1118_RS01110 or WP_005697064.1 or WP_005699012.1.
- Water + Nicotinamide adenine dinucleotide + trans-2-Methyl-5-isopropylhexa-2,5-dienal ⇌ 2 proton + Nicotinamide adenine dinucleotide - reduced + trans-2-Methyl-5-isopropylhexa-2,5-dienoic acid in the cytoplasm. trans-2-Methyl-5-isopropylhexa-2,5-dienal dehydrogenase, encoded by HMPREF1118_RS09710 or WP_005697064.1 or WP_005699012.1 or HMPREF1118_RS01110.

Nitrogen metabolism
- Ferricytochrome c + Water + Nitric oxide ⇌ Ferrocytochrome C + 2 proton + Nitrite in the cytoplasm. Cytochrome cd1 nitrite reductase (EC:1.7.2.1), encoded by 1095745.3.221_43.peg.
- Water + Nitric oxide + Oxidized azurin ⇌ 2 proton + Nitrite + Reduced azurin in the cytoplasm. Reduced azurin oxygen oxidoreductase, encoded by HMPREF1118_RS08705.

Naphthalene degradation
- 2-Methylnaphthalene + Fumarate → Naphthyl-2-methyl-succinic acid in the cytoplasm. Spore photoproduct lyase (EC 4.1.99.-), encoded by WP_005699202.1.

Cyanoamino acid metabolism
- (Z)-Phenylacetaldehyde oxime ⇌ Benzyl cyanide + Water in the cytoplasm. (Z)-phenylacetaldehyde-oxime hydro-lyase, encoded by WP_005698581.1.

Lipoate metabolism
- ATP + Lipoate ⇌ lipoyl-AMP(1-) + Diphosphate in the cytoplasm. RE1944 (EC 2.3.1.65), encoded by HMPREF1118_RS05890.

Isoquinoline alkaloid biosynthesis
- 1,2-Dehydroreticulinium + Nicotinamide adenine dinucleotide phosphate - reduced ⇌ Nicotinamide adenine dinucleotide phosphate + (R)-Reticuline in the cytoplasm. (R)-reticuline:NADP+ oxidoreductase, encoded by WP_005698447.1.

Carbon fixation in photosynthetic organisms
- Water + Sedoheptulose 1,7-bisphosphate → hydrogenphosphate + Sedoheptulose 7-phosphate in the cytoplasm. Sedoheptulose 1,7-bisphosphate 1-phosphohydrolase, encoded by HMPREF1118_RS03665.

Selenoamino acid metabolism
- ATP + Water + Selenide → AMP + hydrogenphosphate + Selenophosphate in the cytoplasm. Selenophosphate Synthase (EC 2.7.9.3), encoded by HMPREF1118_RS03620 or glpE [WP_005694839.1].

Taurine and hypotaurine metabolism
- Water + Hypotaurine + Nicotinamide adenine dinucleotide ⇌ proton + Nicotinamide adenine dinucleotide - reduced + Taurine in the cytoplasm. Hypotaurine:NAD+ Oxidoreductase, encoded by WP_005698596.1.
- L-arginine + Taurine ⇌ Ornithine + Taurocyamine in the cytoplasm. L-arginine:taurine amidinotransferase, encoded by HMPREF1118_RS05535 or WP_005697398.1 or HMPREF1118_RS08040.

Unassigned
- ATP + D-glycerate → 3-Phospho-D-glycerate + ADP + proton in the cytoplasm. ATP:(R)-Glycerate 3-Phosphotransferase Ec:2.7.1.31, encoded by HMPREF1118_RS05130 or WP_005698049.1 or WP_005697149.1 or HMPREF1118_RS09205.

CoA catabolism
- N-[(R)-pantothenoyl]-L-cysteinate + ATP ⇌ N-((R)-4-Phosphopantothenoyl)-L-cysteine + ADP + proton in the cytoplasm. ATP:Pantothenate 4-Phosphotransferase (EC 2.7.1.33), encoded by HMPREF1118_RS09815.